metaCyc (sthiele/pyasp): Reactions with no subsystem (part 4 of 16)
Organism: an organism or community that the file does not name
3270 reactions.

612. 1.1.1.136-RXN (_1.1.1.136-RXN)
   H2O: H2O + 2 NAD+: C21H26N7O14P2 + UDP-alpha-N-acetyl-D-glucosamine: C17H25N3O17P2 <-> 3 H+: H + 2 NADH: C21H27N7O14P2 + UDP-N-acetyl-2-amino-2-deoxy-D-glucuronate: C17H22N3O18P2  (CCO-CYTOSOL)

613. 1.1.1.141-RXN (_1.1.1.141-RXN)
   (5Z,13E)-(15S)-11,15-dihydroxy-9-oxoprosta-5,13-dienoate: C20H31O5 + NAD+: C21H26N7O14P2 <-> H+: H + NADH: C21H27N7O14P2 + (5Z,13E)-11-alpha-hydroxy-9,15-dioxoprost-13-enoate: C20H29O5  (CCO-CYTOSOL)

614. 1.1.1.145-RXN (_1.1.1.145-RXN)
   a 3beta-hydroxy-delta5-steroid: C19H29OR + NAD+: C21H26N7O14P2 <-> a 3-oxo-delta5-steroid: C19H27OR + NADH: C21H27N7O14P2 + H+: H  (CCO-CYTOSOL)

615. 1.1.1.150-RXN (_1.1.1.150-RXN)
   NAD+: C21H26N7O14P2 + pregnan-21-ol: C21H36O <-> H+: H + NADH: C21H27N7O14P2 + pregnan-21-al: C21H34O  (CCO-CYTOSOL)

616. 1.1.1.152-RXN (_1.1.1.152-RXN)
   3-alpha-hydroxy-5-beta-androstane-17-one: C19H30O2 + NAD+: C21H26N7O14P2 <-> H+: H + 5-beta-androstane-3,17-dione: C19H28O2 + NADH: C21H27N7O14P2  (CCO-CYTOSOL)

617. 1.1.1.166-RXN (_1.1.1.166-RXN)
   NAD+: C21H26N7O14P2 + (1S,3R,4S)-3,4-dihydroxycyclohexane-1-carboxylate: C7H11O4 <-> H+: H + NADH: C21H27N7O14P2 + (1S,4S)-4-hydroxy-3-oxocyclohexane-1-carboxylate: C7H9O4  (CCO-CYTOSOL)

618. 1.1.1.178-RXN (_1.1.1.178-RXN)
   NAD+: C21H26N7O14P2 + 2-methyl-3-hydroxybutyryl-CoA: C26H40N7O18P3S <-> H+: H + NADH: C21H27N7O14P2 + 2-methylacetoacetyl-CoA: C26H38N7O18P3S  (CCO-CYTOSOL)

619. 1.1.1.181-RXN (_1.1.1.181-RXN)
   7alpha-hydroxycholesterol: C27H46O2 + NAD+: C21H26N7O14P2 <-> 7alpha-hydroxycholest-4-en-3-one: C27H44O2 + NADH: C21H27N7O14P2 + H+: H  (CCO-CYTOSOL)

620. 1.14.13.95-RXN (_1.14.13.95-RXN)
   7alpha-hydroxycholest-4-en-3-one: C27H44O2 + NADPH: C21H26N7O17P3 + H+: H + oxygen: O2 <-> 7alpha,12alpha-dihydroxycholest-4-en-3-one: C27H44O3 + NADP+: C21H25N7O17P3 + H2O: H2O  (CCO-CYTOSOL)

621. 1.1.1.196-RXN (_1.1.1.196-RXN)
   NADP+: C21H25N7O17P3 + (5z,13e)-(15s)-9-alpha,15-dihydroxy-11-oxoprosta-5,13-dienoate: C20H31O5 <-> H+: H + NADPH: C21H26N7O17P3 + (5Z,13E)-9-alpha-hydroxy-11,15-dioxoprosta-5,13-dienoate: C20H29O5  (CCO-CYTOSOL)

622. 1.1.1.197-RXN (_1.1.1.197-RXN)
   NADP+: C21H25N7O17P3 + (13E)-(15S)-11-alpha,15-dihydroxy-9-oxoprost-13-enoate: C20H33O5 <-> H+: H + NADPH: C21H26N7O17P3 + (13E)-11-alpha-hydroxy-9,15-dioxoprost-13-enoate: C20H31O5  (CCO-CYTOSOL)

623. 1.1.1.201-RXN (_1.1.1.201-RXN)
   a 7-beta-hydroxysteroid: C19H31OR + NADP+: C21H25N7O17P3 <-> a 7-oxosteroid: C19H29OR + NADPH: C21H26N7O17P3 + H+: H  (CCO-CYTOSOL)

624. 1.1.1.210-RXN (_1.1.1.210-RXN)
   5-alpha-androstan-3beta,17beta-diol: C19H32O2 + NADP+: C21H25N7O17P3 <-> 17-beta-hydroxy-5alpha-androstan-3-one: C19H30O2 + NADPH: C21H26N7O17P3 + H+: H  (CCO-CYTOSOL)

625. 1.1.1.215-RXN (_1.1.1.215-RXN)
   NADP+: C21H25N7O17P3 + D-gluconate: C6H11O7 <-> H+: H + 2-keto-L-gluconate: C6H9O7 + NADPH: C21H26N7O17P3  (CCO-CYTOSOL)

626. 1.1.1.274-RXN (_1.1.1.274-RXN)
   H+: H + NADPH: C21H26N7O17P3 + 2,5-didehydro-D-gluconate: C6H7O7 <-> 2-keto-L-gluconate: C6H9O7 + NADP+: C21H25N7O17P3  (CCO-CYTOSOL)

627. L-idonate:NADP+ 2-oxidoreductase (YIAE2-RXN)
   H+: H + 2-keto-L-gluconate: C6H9O7 + NADPH: C21H26N7O17P3 <-> L-idonate: C6H11O7 + NADP+: C21H25N7O17P3  (CCO-CYTOSOL)

628. 1.1.1.217-RXN (_1.1.1.217-RXN)
   NADP+: C21H25N7O17P3 + benzyl (2r,3s)-2-methyl-3-hydroxybutanoate: C12H16O3 <-> H+: H + NADPH: C21H26N7O17P3 + benzyl-2-methyl-3-oxobutanoate: C12H14O3  (CCO-CYTOSOL)

629. 1.1.1.220-RXN (_1.1.1.220-RXN)
   NADPH: C21H26N7O17P3 + 6-pyruvoyl tetrahydropterin: C9H13N5O3 <-> H+: H + NADP+: C21H25N7O17P3 + 6-lactoyl-5,6,7,8-tetrahydropterin: C9H13N5O3  (CCO-CYTOSOL)

630. 1.1.1.229-RXN (_1.1.1.229-RXN)
   NADP+: C21H25N7O17P3 + diethyl (2R,3R)-2-methyl-3-hydroxysuccinate: C9H16O5 <-> H+: H + NADPH: C21H26N7O17P3 + diethyl-2-methyl-3-oxosuccinate: C9H14O5  (CCO-CYTOSOL)

631. 1.1.1.230-RXN (_1.1.1.230-RXN)
   NADP+: C21H25N7O17P3 + 3-alpha-hydroxyglycyrrhetinate: C30H45O4 <-> H+: H + NADPH: C21H26N7O17P3 + 3-oxoglycyrrhetinate: C30H43O4  (CCO-CYTOSOL)

632. 1.1.1.231-RXN (_1.1.1.231-RXN)
   NADP+: C21H25N7O17P3 + (5z,13e)-(15s)-6,9-alpha-epoxy-11-alpha,15-dihydroxyprosta-5,13-dienoate: C20H31O5 <-> H+: H + NADPH: C21H26N7O17P3 + (5Z,13E)-6,9-alpha-epoxy-11-alpha-hydroxy-15-oxoprosta-5,13-dienoate: C20H29O5  (CCO-CYTOSOL)

633. 1.1.1.247-RXN (_1.1.1.247-RXN)
   NADP+: C21H25N7O17P3 + codeine: C18H22NO3 <-> H+: H + NADPH: C21H26N7O17P3 + codeinone: C18H20NO3  (CCO-CYTOSOL)

634. 1.1.1.248-RXN (_1.1.1.248-RXN)
   NADP+: C21H25N7O17P3 + salutaridinol: C19H24NO4 <-> H+: H + NADPH: C21H26N7O17P3 + salutaridine: C19H22NO4  (CCO-CYTOSOL)

635. 1.1.1.252-RXN (_1.1.1.252-RXN)
   NADP+: C21H25N7O17P3 + scytalone: C10H10O4 <-> H+: H + NADPH: C21H26N7O17P3 + 1,3,6,8-naphthalenetetrol: C10H8O4  (CCO-CYTOSOL)

636. 1.1.1.263-RXN (_1.1.1.263-RXN)
   NADP+: C21H25N7O17P3 + 1,5-anhydro-D-glucitol: C6H12O5 <-> H+: H + NADPH: C21H26N7O17P3 + 1,5-anhydro-D-fructose: C6H10O5  (CCO-CYTOSOL)

637. 1.1.1.266-RXN (_1.1.1.266-RXN)
   NADP+: C21H25N7O17P3 + dTDP-D-fucose: C16H24N2O15P2 <-> H+: H + NADPH: C21H26N7O17P3 + dTDP-4-dehydro-6-deoxy-D-glucose: C16H22N2O15P2  (CCO-CYTOSOL)

638. 2.6.1.33-RXN (_2.6.1.33-RXN)
   2-oxoglutarate: C5H4O5 + dTDP-4-amino-4,6-dideoxy-D-glucose: C16H26N3O14P2 <-> L-glutamate: C5H8NO4 + dTDP-4-dehydro-6-deoxy-D-glucose: C16H22N2O15P2  (CCO-CYTOSOL)

639. 2-AMINOADIPATE-AMINOTRANSFERASE-RXN (_2-AMINOADIPATE-AMINOTRANSFERASE-RXN)
   2-aminoadipate: C6H10NO4 + 2-oxoglutarate: C5H4O5 <-> L-glutamate: C5H8NO4 + 2-oxoadipate: C6H6O5  (CCO-CYTOSOL)

640. 2-AMINOHEXANOATE-AMINOTRANSFERASE-RXN (_2-AMINOHEXANOATE-AMINOTRANSFERASE-RXN)
   2-oxoglutarate: C5H4O5 + L-norleucine: C6H13NO2 <-> L-glutamate: C5H8NO4 + 2-oxohexanoate: C6H9O3  (CCO-CYTOSOL)

641. 2.6.1.22-RXN (_2.6.1.22-RXN)
   L-glutamate: C5H8NO4 + (S)-methylmalonate-semialdehyde: C4H5O3 <-> 2-oxoglutarate: C5H4O5 + (S)-3-amino-2-methylpropanoate: C4H9NO2  (CCO-CYTOSOL)

642. (S)-3-Hydroxybutanoate:2-oxoglutarate oxidoreductase (HYDROXYACID-OXOACID-TRANSHYDROGENASE-RXN)
   (S)-3-hydroxybutanoate: C4H7O3 + 2-oxoglutarate: C5H4O5 <-> (R)-2-hydroxyglutarate: C5H6O5 + acetoacetate: C4H5O3  (CCO-CYTOSOL)

643. 3-HYDROXYBUTYRATE-DEHYDROGENASE-RXN (_3-HYDROXYBUTYRATE-DEHYDROGENASE-RXN)
   NAD+: C21H26N7O14P2 + (R)-3-hydroxybutanoate: C4H7O3 <-> H+: H + NADH: C21H27N7O14P2 + acetoacetate: C4H5O3  (CCO-CYTOSOL)

644. 1.1.1.199-RXN (_1.1.1.199-RXN)
   (S)-usnate: C18H14O7 + NADH: C21H27N7O14P2 + 2 H+: H <-> reduced-(S)-usnate: C18H17O7 + NAD+: C21H26N7O14P2  (CCO-CYTOSOL)

645. 1.1.1.211-RXN (_1.1.1.211-RXN)
   NAD+: C21H26N7O14P2 + a (3S)-3-hydroxyacyl-CoA: C25H41N7O18RP3S <-> 3-oxoacyl-CoA: C25H39N7O18RP3S + NADH: C21H27N7O14P2  (CCO-CYTOSOL)

646. 1.1.1.212-RXN (_1.1.1.212-RXN)
   NAD+: C21H26N7O14P2 + a (3R)-3-hydroxyacyl-[acp]: C4H6O2a holo-[acp]R <-> NADH: C21H27N7O14P2 + a beta-ketoacyl-[acp]: C4H4O2a holo-[acp]R  (CCO-CYTOSOL)

647. 3-OXOACYL-ACP-REDUCT-RXN (_3-OXOACYL-ACP-REDUCT-RXN)
   a (3R)-3-hydroxyacyl-[acp]: C4H6O2a holo-[acp]R + NADP+: C21H25N7O17P3 <-> a beta-ketoacyl-[acp]: C4H4O2a holo-[acp]R + NADPH: C21H26N7O17P3 + H+: H  (CCO-CYTOSOL)

648. 1.1.1.270-RXN (_1.1.1.270-RXN)
   NADP+: C21H25N7O17P3 + 4alpha-methyl-5alpha-cholest-7-en-3beta-ol: C28H48O <-> H+: H + NADPH: C21H26N7O17P3 + 4alpha-methyl-5alpha-cholest-7-en-3-one: C28H46O  (CCO-CYTOSOL)

649. 1.1.1.273-RXN (_1.1.1.273-RXN)
   H+: H + NADPH: C21H26N7O17P3 + vellosimine: C19H20N2O <-> NADP+: C21H25N7O17P3 + 10-deoxysarpagine: C19H22N2O  (CCO-CYTOSOL)

650. 1.1.1.277-RXN (_1.1.1.277-RXN)
   3-beta-hydroxy-5-beta-pregnane-20-one: C21H34O2 + NADP+: C21H25N7O17P3 <-> H+: H + 5-beta-pregnan-3,20 dione: C21H32O2 + NADPH: C21H26N7O17P3  (CCO-CYTOSOL)

651. 1.1.1.278-RXN (_1.1.1.278-RXN)
   H+: H + 5alpha-pregnan-3,20-dione: C21H32O2 + NADPH: C21H26N7O17P3 <-> 3-beta-hydroxy-5-alpha-pregnane-20-one: C21H34O2 + NADP+: C21H25N7O17P3  (CCO-CYTOSOL)

652. 1.1.1.283-RXN (_1.1.1.283-RXN)
   DL-lactaldehyde: C3H6O2 + NADP+: C21H25N7O17P3 <-> methylglyoxal: C3H4O2 + NADPH: C21H26N7O17P3 + H+: H  (CCO-CYTOSOL)

653. 1.1.1.289-RXN (_1.1.1.289-RXN)
   D-sorbitol: C6H14O6 + NADP+: C21H25N7O17P3 <-> L-sorbose: C6H12O6 + NADPH: C21H26N7O17P3 + H+: H  (CCO-CYTOSOL)

654. L-iditol:NAD+ 2-oxidoreductase (L-IDITOL-2-DEHYDROGENASE-RXN)
   L-iditol: C6H14O6 + NAD+: C21H26N7O14P2 <-> L-sorbose: C6H12O6 + NADH: C21H27N7O14P2 + H+: H  (CCO-CYTOSOL)

655. L-Sorbose:NADP+ 5-oxidoreductase (SORBOSE-5-DEHYDROGENASE-NADP+-RXN)
   L-sorbose: C6H12O6 + NADP+: C21H25N7O17P3 <-> 5-dehydro-D-fructose: C6H10O6 + NADPH: C21H26N7O17P3 + H+: H  (CCO-CYTOSOL)

656. L-Sorbose:oxygen 5-oxidoreductase (L-SORBOSE-OXIDASE-RXN)
   L-sorbose: C6H12O6 + oxygen: O2 <-> 5-dehydro-D-fructose: C6H10O6 + hydrogen peroxide: H2O2  (CCO-CYTOSOL)

657. L-sorbose:(acceptor) 5-oxidoreductase (SORBOSE-DEHYDROGENASE-RXN)
   an oxidized electron acceptor: + L-sorbose: C6H12O6 <-> a reduced electron acceptor: H2an oxidized electron acceptor + 5-dehydro-D-fructose: C6H10O6  (CCO-CYTOSOL)

658. CBOR (CELLOBIOSE-DEHYDROGENASE-ACCEPTOR-RXN)
   an oxidized electron acceptor: + cellobiose: C12H22O11 <-> a reduced electron acceptor: H2an oxidized electron acceptor + cellobiono-1,5-lactone: C12H20O11  (CCO-CYTOSOL)

659. (R)-2-hydroxy-acid:(acceptor) 2-oxidoreductase (D-2-HYDROXY-ACID-DEHYDROGENASE-RXN)
   an oxidized electron acceptor: + (R)-lactate: C3H5O3 <-> a reduced electron acceptor: H2an oxidized electron acceptor + pyruvate: C3H3O3  (CCO-CYTOSOL)

660. D-glucose:(acceptor) 1-oxidoreductase (GLUCOSE-DEHYDROGENASE-ACCEPTOR-RXN)
   beta-D-glucose: C6H12O6 + an oxidized electron acceptor: <-> D-glucono-1,5-lactone: C6H10O6 + a reduced electron acceptor: H2an oxidized electron acceptor  (CCO-CYTOSOL)

661. glycerol dehydrogenase (acceptor) (GLYCEROL-DEHYDROGENASE-ACCEPTOR-RXN)
   an oxidized electron acceptor: + glycerol: C3H8O3 <-> dihydroxy-acetone: C3H6O3 + a reduced electron acceptor: H2an oxidized electron acceptor  (CCO-CYTOSOL)

662. 2.7.1.121-RXN (_2.7.1.121-RXN)
   dihydroxy-acetone: C3H6O3 + phosphoenolpyruvate: C3H2O6P <-> dihydroxyacetone phosphate: C3H5O6P + pyruvate: C3H3O3  (CCO-CYTOSOL)

663. 2.3.1.42-RXN (_2.3.1.42-RXN)
   an acyl-CoA: C22H31N7O17RP3S + dihydroxyacetone phosphate: C3H5O6P <-> acylglycerone phosphate: C4H6O7RP + coenzyme A: C21H32N7O16P3S  (CCO-CYTOSOL)

664. PHENACEOX-RXN
   phenylacetyl-CoA: C29H38N7O17P3S + 2 H2O: H2O <-> phenylglyoxylate: C8H5O3 + coenzyme A: C21H32N7O16P3S + 4 H+: H + 4 e-:  (CCO-CYTOSOL)

665. 1.2.1.25-RXN (_1.2.1.25-RXN)
   2-oxoisovalerate: C5H7O3 + coenzyme A: C21H32N7O16P3S + NAD+: C21H26N7O14P2 <-> isobutyryl-CoA: C25H38N7O17P3S + CO2: CO2 + NADH: C21H27N7O14P2  (CCO-CYTOSOL)

666. 4-HYDROXYPHENYLPYRUVATE-DIOXYGENASE-RXN (_4-HYDROXYPHENYLPYRUVATE-DIOXYGENASE-RXN)
   4-hydroxyphenylpyruvate: C9H7O4 + oxygen: O2 <-> CO2: CO2 + homogentisate: C8H7O4  (CCO-CYTOSOL)

667. Cypridina-luciferin:oxygen 2-oxidoreductase(decarboxylating) (CYPRIDINA-LUCIFERIN-2-MONOOXYGENASE-RXN)
   oxygen: O2 + cypridina luciferin: C22H28N7O <-> light: + CO2: CO2 + oxidized cypridina luciferin: C21H28N7O  (CCO-CYTOSOL)

668. Renilla-luciferin:oxygen 2-oxidoreductase (decarboxylating) (RENILLA-LUCIFERIN-2-MONOOXYGENASE-RXN)
   oxygen: O2 + renilla luciferin: C26H21N3O2 <-> light: + CO2: CO2 + oxidized renilla luciferin: C25H21N3O2  (CCO-CYTOSOL)

669. Oplophorus-luciferin:oxygen 2-oxidoreductase (decarboxylating) (RXN-3361)
   oxygen: O2 + oplophorus luciferin: C26H21N3O3 <-> light: + CO2: CO2 + oxidized oplophorus luciferin: C25H21N3O3  (CCO-CYTOSOL)

670. Watasenia-luciferin:oxygen 2-oxidoreductase (decarboxylating) (WATASEMIA-LUCIFERIN-2-MONOOXYGENASE-RXN)
   oxygen: O2 + watasenia luciferin: C26H19N3O9S2 <-> light: + CO2: CO2 + oxidized watasenia luciferin: C25H19N3O9S2  (CCO-CYTOSOL)

671. 1.14.11.1-RXN (_1.14.11.1-RXN)
   gamma-butyrobetaine: C7H15NO2 + 2-oxoglutarate: C5H4O5 + oxygen: O2 <-> L-carnitine: C7H15NO3 + succinate: C4H4O4 + CO2: CO2  (CCO-CYTOSOL)

672. 1.14.11.10-RXN (_1.14.11.10-RXN)
   oxygen: O2 + 2-oxoglutarate: C5H4O5 + deoxyuridine: C9H12N2O5 <-> CO2: CO2 + succinate: C4H4O4 + 2-deoxyribonolactone: C5H8O4 + uracil: C4H4N2O2  (CCO-CYTOSOL)

673. 1.14.11.18-RXN (_1.14.11.18-RXN)
   oxygen: O2 + 2-oxoglutarate: C5H4O5 + phytanoyl-CoA: C41H70N7O17P3S <-> CO2: CO2 + succinate: C4H4O4 + 2-hydroxyphytanoyl-CoA: C41H70N7O18P3S  (CCO-CYTOSOL)

674. 1.14.11.19-RXN (_1.14.11.19-RXN)
   leucocyanidin: C15H14O7 + 2-oxoglutarate: C5H4O5 + oxygen: O2 <-> a dihydroquercetin: C15H12O7 + succinate: C4H4O4 + CO2: CO2 + H2O: H2O  (CCO-CYTOSOL)

675. 1.14.11.2-RXN (_1.14.11.2-RXN)
   procollagen-L-proline: C5H7NOR2 + 2-oxoglutarate: C5H4O5 + oxygen: O2 <-> procollagen trans 4-hyroxy-L-proline: C5H7NO2R12 + succinate: C4H4O4 + CO2: CO2  (CCO-CYTOSOL)

676. 1.14.11.20-RXN (_1.14.11.20-RXN)
   oxygen: O2 + 2-oxoglutarate: C5H4O5 + desacetoxyvindoline: C23H31N2O4 <-> CO2: CO2 + succinate: C4H4O4 + 17-O-deacetylvindoline: C23H31N2O5  (CCO-CYTOSOL)

677. 1.14.11.21-RXN (_1.14.11.21-RXN)
   deoxyamidinoproclavaminate: C9H16N4O3 + 2-oxoglutarate: C5H4O5 + oxygen: O2 <-> amidinoproclavaminate: C9H16N4O4 + succinate: C4H4O4 + CO2: CO2  (CCO-CYTOSOL)

678. 3.5.3.22-RXN (_3.5.3.22-RXN)
   amidinoproclavaminate: C9H16N4O4 + H2O: H2O <-> proclavaminate: C8H14N2O4 + urea: CH4N2O  (CCO-CYTOSOL)

679. 3.5.1.95-RXN (_3.5.1.95-RXN)
   ureidomalonate: C4H5N2O4 + H2O: H2O <-> H+: H + malonate: C3H2O4 + urea: CH4N2O  (CCO-CYTOSOL)

680. malonate decarboxylase (RXN-9774)
   malonate: C3H2O4 + H+: H <-> acetate: C2H3O2 + CO2: CO2  (CCO-CYTOSOL)

681. (E)-Glutaconate CoA-transferase (GLUTACONATE-COA-TRANSFERASE-RXN)
   glutaconate: C5H4O4 + acetyl-CoA: C23H34N7O17P3S <-> glutaconyl-CoA: C26H35N7O19P3S + acetate: C2H3O2  (CCO-CYTOSOL)

682. RXN-121
   acetoacetyl-CoA: C25H36N7O18P3S + acetate: C2H3O2 <-> acetoacetate: C4H5O3 + acetyl-CoA: C23H34N7O17P3S  (CCO-CYTOSOL)

683. 2.3.1.107-RXN (_2.3.1.107-RXN)
   17-O-deacetylvindoline: C23H31N2O5 + acetyl-CoA: C23H34N7O17P3S <-> vindoline: C25H33N2O6 + coenzyme A: C21H32N7O16P3S  (CCO-CYTOSOL)

684. 1.2.1.42-RXN (_1.2.1.42-RXN)
   NAD+: C21H26N7O14P2 + coenzyme A: C21H32N7O16P3S + palmitaldehyde: C16H32O <-> H+: H + NADH: C21H27N7O14P2 + palmitoyl-CoA: C37H62N7O17P3S  (CCO-CYTOSOL)

685. 1.1.1.226-RXN (_1.1.1.226-RXN)
   trans-4-hydroxycyclohexanecarboxylate: C7H11O3 + NAD+: C21H26N7O14P2 <-> 4-oxocyclohexanecarboxylate: C7H9O3 + NADH: C21H27N7O14P2 + H+: H  (CCO-CYTOSOL)

686. 1.1.1.239-RXN (_1.1.1.239-RXN)
   NAD+: C21H26N7O14P2 + testosterone: C19H28O2 <-> androst-4-ene-3,17-dione: C19H26O2 + H+: H + NADH: C21H27N7O14P2  (CCO-CYTOSOL)

687. 1.1.1.51-RXN (_1.1.1.51-RXN)
   NAD(P)+: + testosterone: C19H28O2 <-> androst-4-ene-3,17-dione: C19H26O2 + NAD(P)H: HNAD(P)+  (CCO-CYTOSOL)

688. 1.1.1.64-RXN (_1.1.1.64-RXN)
   NADP+: C21H25N7O17P3 + testosterone: C19H28O2 <-> androst-4-ene-3,17-dione: C19H26O2 + H+: H + NADPH: C21H26N7O17P3  (CCO-CYTOSOL)

689. RXN-7818
   androst-4-ene-3,17-dione: C19H26O2 + NADPH: C21H26N7O17P3 + H+: H + oxygen: O2 <-> testololactone: C19H26O3 + NADP+: C21H25N7O17P3 + H2O: H2O  (CCO-CYTOSOL)

690. 1.1.1.97-RXN (_1.1.1.97-RXN)
   3-hydroxybenzyl alcohol: C7H8O2 + NADP+: C21H25N7O17P3 <-> 3-hydroxybenzaldehyde: C7H6O2 + NADPH: C21H26N7O17P3 + H+: H  (CCO-CYTOSOL)

691. 1.2.1.55-RXN (_1.2.1.55-RXN)
   NADP+: C21H25N7O17P3 + ethyl (R)-3-hydroxyhexanoate: C8H16O3 <-> H+: H + NADPH: C21H26N7O17P3 + ethyl-3-oxohexanoate: C8H14O3  (CCO-CYTOSOL)

692. 1.2.1.56-RXN (_1.2.1.56-RXN)
   NADP+: C21H25N7O17P3 + ethyl (S)-3-hydroxyhexanoate: C8H16O3 <-> H+: H + NADPH: C21H26N7O17P3 + ethyl-3-oxohexanoate: C8H14O3  (CCO-CYTOSOL)

693. 11-BETA-HYDROXYSTEROID-DEHYDROGENASE-RXN (_11-BETA-HYDROXYSTEROID-DEHYDROGENASE-RXN)
   NADP+: C21H25N7O17P3 + an 11-beta-hydroxysteroid: C19H31OR <-> NADPH: C21H26N7O17P3 + an 11-oxosteroid: C19H29OR  (CCO-CYTOSOL)

694. 2-DEHYDROPANTOATE-REDUCT-RXN (_2-DEHYDROPANTOATE-REDUCT-RXN)
   H+: H + 2-dehydropantoate: C6H9O4 + NADPH: C21H26N7O17P3 <-> L-pantoate: C6H11O4 + NADP+: C21H25N7O17P3  (CCO-CYTOSOL)

695. 3-DEHYDROSPHINGANINE-REDUCTASE-RXN (_3-DEHYDROSPHINGANINE-REDUCTASE-RXN)
   H+: H + NADPH: C21H26N7O17P3 + 3-dehydrosphinganine: C18H38NO2 <-> NADP+: C21H25N7O17P3 + sphinganine: C18H40NO2  (CCO-CYTOSOL)

696. 3-HYDROXYBUTYRYL-COA-DEHYDROGENASE-RXN (_3-HYDROXYBUTYRYL-COA-DEHYDROGENASE-RXN)
   NADP+: C21H25N7O17P3 + (S)-3-hydroxybutanoyl-CoA: C25H38N7O18P3S <-> H+: H + NADPH: C21H26N7O17P3 + 3-acetoacetyl-CoA: C25H36N7O18P3S  (CCO-CYTOSOL)

697. 8-OXOCOFORMYCIN-REDUCTASE-RXN (_8-OXOCOFORMYCIN-REDUCTASE-RXN)
   NADP+: C21H25N7O17P3 + coformycin: C11H17N4O5 <-> 2 H+: H + NADPH: C21H26N7O17P3 + 8-oxocoformycin: C11H14N4O5  (CCO-CYTOSOL)

698. (R)-Acetoin:NAD+ oxidoreductase (ACETOINDEHYDROG-A-RXN)
   acetoin: C4H8O2 + NADP+: C21H25N7O17P3 <-> diacetyl: C4H6O2 + NADPH: C21H26N7O17P3 + H+: H  (CCO-CYTOSOL)

699. 1-Palmitoylglycerol-3-phosphate:NADP+ oxidoreductase (ACYLGLYCERONE-PHOSPHATE-REDUCTASE-RXN)
   NADP+: C21H25N7O17P3 + 1-palmitoylglycerol 3-phosphate: C19H37O7P <-> H+: H + NADPH: C21H26N7O17P3 + palmitoylglycerone phosphate: C19H35O7P  (CCO-CYTOSOL)

700. NADPH-linked benzaldehyde reductase (ARYL-ALCOHOL-DEHYDROGENASE-NADP+-RXN)
   a phenol: HOR + NADP+: C21H25N7O17P3 <-> an aryl aldehyde: CHOR + NADPH: C21H26N7O17P3 + H+: H  (CCO-CYTOSOL)

701. aryl-alcohol dehydrogenase (ARYL-ALCOHOL-DEHYDROGENASE-RXN)
   a phenol: HOR + NAD+: C21H26N7O14P2 <-> an aryl aldehyde: CHOR + NADH: C21H27N7O14P2 + H+: H  (CCO-CYTOSOL)

702. arom. alcohol oxidase (ARYL-ALCOHOL-OXIDASE-RXN)
   oxygen: O2 + an aromatic primary alcohol: HOR <-> hydrogen peroxide: H2O2 + an aryl aldehyde: CHOR  (CCO-CYTOSOL)

703. aryl-aldehyde dehydrogenase (ARYL-ALDEHYDE-DEHYDROGENASE-RXN)
   an aryl aldehyde: CHOR + H2O: H2O + NAD+: C21H26N7O14P2 <-> an aromatic carboxylate: CHO2R + NADH: C21H27N7O14P2 + H+: H  (CCO-CYTOSOL)

704. aryl-aldehyde oxidase (ARYL-ALDEHYDE-OXIDASE-RXN)
   an aryl aldehyde: CHOR + oxygen: O2 + H2O: H2O <-> an aromatic carboxylate: CHO2R + hydrogen peroxide: H2O2  (CCO-CYTOSOL)

705. D-Galactose:oxygen 6-oxidoreductase (GALACTOSE-OXIDASE-RXN)
   beta-D-galactose: C6H12O6 + oxygen: O2 <-> D-galacto-hexodialdose: C6H10O6 + hydrogen peroxide: H2O2  (CCO-CYTOSOL)

706. L-2-hydroxyphytanate:oxygen 2-oxidoreductase (HYDROXYPHYTANATE-OXIDASE-RXN)
   L-2-hydroxyphytanate: C20H39O3 + oxygen: O2 <-> 2-oxophytanate: C20H37O3 + hydrogen peroxide: H2O2  (CCO-CYTOSOL)

707. (S)-Malate:oxygen oxidoreductase (MALOX-RXN)
   (S)-malate: C4H4O5 + oxygen: O2 <-> oxaloacetate: C4H2O5 + hydrogen peroxide: H2O2  (CCO-CYTOSOL)

708. N-Acyl-D-hexosamine:oxygen 1-oxidoreductase (N-ACYLHEXOSAMINE-OXIDASE-RXN)
   N-acetyl-beta-D-glucosamine: C8H15NO6 + H2O: H2O + oxygen: O2 <-> H+: H + N-Acetyl-D-glucosaminate: C8H14NO7 + hydrogen peroxide: H2O2  (CCO-CYTOSOL)

709. N-acetyl-D-glucosamine:NAD+ 1-oxidoreductase (N-ACETYLHEXOSAMINE-1-DEHYDROGENASE-RXN)
   N-acetyl-beta-D-glucosamine: C8H15NO6 + H2O: H2O + NAD+: C21H26N7O14P2 <-> N-Acetyl-D-glucosaminate: C8H14NO7 + NADH: C21H27N7O14P2 + 2 H+: H  (CCO-CYTOSOL)

710. 1.1.1.250-RXN (_1.1.1.250-RXN)
   NAD+: C21H26N7O14P2 + D-arabitol: C5H12O5 <-> H+: H + NADH: C21H27N7O14P2 + D-ribulose: C5H10O5  (CCO-CYTOSOL)

711. D-ribose aldose-ketose-isomerase (RIBOSE-ISOMERASE-RXN)
   D-ribose: C5H10O5 <-> D-ribulose: C5H10O5  (CCO-CYTOSOL)

712. 1.1.1.251-RXN (_1.1.1.251-RXN)
   NAD+: C21H26N7O14P2 + galactitol-1-phosphate: C6H13O9P <-> H+: H + NADH: C21H27N7O14P2 + L-tagatose-6-phosphate: C6H11O9P  (CCO-CYTOSOL)

713. 1.1.1.254-RXN (_1.1.1.254-RXN)
   D-carnitine: C7H15NO3 + NAD+: C21H26N7O14P2 <-> 3-dehydrocarnitine: C7H13NO3 + NADH: C21H27N7O14P2 + H+: H  (CCO-CYTOSOL)

714. 1.1.1.255-RXN (_1.1.1.255-RXN)
   NAD+: C21H26N7O14P2 + D-mannitol: C6H14O6 <-> D-mannose: C6H12O6 + H+: H + NADH: C21H27N7O14P2  (CCO-CYTOSOL)

715. 3.2.1.163-RXN (_3.2.1.163-RXN)
   a (1->6)-alpha-D-mannose-(1->6)alpha-D-mannosyl-oligosaccharide: <-> D-mannose: C6H12O6 + a (1->6)-alpha-D-mannose-(1->6)alpha-D-mannosyl-oligosaccharide:  (CCO-CYTOSOL)

716. GDP-mannose mannosyl hydrolase (GDPMANMANHYDRO-RXN)
   GDP-alpha-D-mannose: C16H23N5O16P2 + H2O: H2O <-> D-mannose: C6H12O6 + H+: H + GDP: C10H12N5O11P2  (CCO-CYTOSOL)

717. GDP mannose alpha-mannosyltransferase (RXN-7992)
   GDP-alpha-D-mannose: C16H23N5O16P2 + heteroglycan: <-> GDP: C10H12N5O11P2 + 3-(alpha-D-mannosyl)-heteroglycan:  (CCO-CYTOSOL)

718. GTP:3-phospho-D-glycerate 1-phosphotransferase (PHOSPHOGLYCERATE-KINASE-GTP-RXN)
   3-phospho-D-glycerate: C3H4O7P + GTP: C10H12N5O14P3 <-> 1,3-diphosphateglycerate: C3H4O10P2 + GDP: C10H12N5O11P2  (CCO-CYTOSOL)

719. 1.2.1.13-RXN (_1.2.1.13-RXN)
   H+: H + NADPH: C21H26N7O17P3 + 1,3-diphosphateglycerate: C3H4O10P2 <-> phosphate: HO4P + NADP+: C21H25N7O17P3 + D-glyceraldehyde-3-phosphate: C3H5O6P  (CCO-CYTOSOL)

720. 1.2.1.9-RXN (_1.2.1.9-RXN)
   D-glyceraldehyde-3-phosphate: C3H5O6P + NADP+: C21H25N7O17P3 + H2O: H2O <-> 2 H+: H + 3-phospho-D-glycerate: C3H4O7P + NADPH: C21H26N7O17P3  (CCO-CYTOSOL)

721. 1.2.7.6-RXN (_1.2.7.6-RXN)
   D-glyceraldehyde-3-phosphate: C3H5O6P + H2O: H2O + 2 an oxidized ferredoxin: <-> 3-phospho-D-glycerate: C3H4O7P + 2 H+: H + 2 a reduced ferredoxin:  (CCO-CYTOSOL)

722. 2.7.4.17-RXN (_2.7.4.17-RXN)
   1,3-diphosphateglycerate: C3H4O10P2 + long chain polyphosphate: H7O16P5 <-> 3-phospho-D-glycerate: C3H4O7P + long chain polyphosphate: H7O16P5  (CCO-CYTOSOL)

723. 3-PHOSPHOGLYCERATE-PHOSPHATASE-RXN (_3-PHOSPHOGLYCERATE-PHOSPHATASE-RXN)
   H2O: H2O + 3-phospho-D-glycerate: C3H4O7P <-> D-glycerate: C3H5O4 + phosphate: HO4P  (CCO-CYTOSOL)

724. D-Glycerate-2-phosphate phosphohydrolase (PHOSPHOGLYCERATE-PHOSPHATASE-RXN)
   H2O: H2O + 2-phospho-D-glycerate: C3H4O7P <-> D-glycerate: C3H5O4 + phosphate: HO4P  (CCO-CYTOSOL)

725. (R,R)-Tartrate carboxy-lyase (TARTRATE-DECARBOXYLASE-RXN)
   H+: H + L-tartrate: C4H4O6 <-> D-glycerate: C3H5O4 + CO2: CO2  (CCO-CYTOSOL)

726. 1.14.11.24-RXN (_1.14.11.24-RXN)
   2'-deoxymugineic acid: C12H19N2O7 + 2-oxoglutarate: C5H4O5 + oxygen: O2 <-> H+: H + mugineic acid: C12H18N2O8 + succinate: C4H4O4 + CO2: CO2  (CCO-CYTOSOL)

727. 1.14.11.26-RXN (_1.14.11.26-RXN)
   deacetoxycephalosporin C: C14H18N3O6S + 2-oxoglutarate: C5H4O5 + oxygen: O2 <-> deacetylcephalosporin-C: C14H18N3O7S + succinate: C4H4O4 + CO2: CO2  (CCO-CYTOSOL)

728. 1.14.11.28-RXN (_1.14.11.28-RXN)
   L-proline: C5H9NO2 + 2-oxoglutarate: C5H4O5 + oxygen: O2 <-> 3-hydroxy-L-proline: C5H9NO3 + succinate: C4H4O4 + CO2: CO2  (CCO-CYTOSOL)

729. 1.14.11.3-RXN (_1.14.11.3-RXN)
   oxygen: O2 + 2-oxoglutarate: C5H4O5 + deoxyuridine: C9H12N2O5 <-> CO2: CO2 + succinate: C4H4O4 + uridine: C9H12N2O6  (CCO-CYTOSOL)

730. 1.14.11.9-RXN (_1.14.11.9-RXN)
   a flavanone: + 2-oxoglutarate: C5H4O5 + oxygen: O2 <-> a dihydroflavonol: + succinate: C4H4O4 + CO2: CO2  (CCO-CYTOSOL)

731. 6-BETA-HYDROXYHYOSCYAMINE-EPOXIDASE-RXN (_6-BETA-HYDROXYHYOSCYAMINE-EPOXIDASE-RXN)
   (6S)-hydroxyhyoscyamine: C17H24NO4 + 2-oxoglutarate: C5H4O5 + oxygen: O2 <-> H+: H + scopolamine: C17H21NO4 + succinate: C4H4O4 + CO2: CO2 + H2O: H2O  (CCO-CYTOSOL)

732. aspartate beta-hydroxylase (PEPTIDE-ASPARTATE-BETA-DIOXYGENASE-RXN)
   a protein L-aspartate: C5H6N2O4Protein2 + oxygen: O2 + 2-oxoglutarate: C5H4O5 <-> CO2: CO2 + succinate: C4H4O4 + a peptide 3-hydroxy-L-aspartate: C5H6N2O5Protein2  (CCO-CYTOSOL)

733. HIF hydroxylase (RXN-11321)
   a hypoxia inducible factor (HIF) alpha subunit: + 2-oxoglutarate: C5H4O5 + oxygen: O2 <-> a (3S)-3-hydroxy-L-asparagine-HIF alpha subunit: + succinate: C4H4O4 + CO2: CO2  (CCO-CYTOSOL)

734. RXN-6542
   GA13: C20H23O7 + 2-oxoglutarate: C5H4O5 + oxygen: O2 <-> GA43: C20H23O8 + succinate: C4H4O4 + CO2: CO2  (CCO-CYTOSOL)

735. RXN-6543
   GA25: C20H23O6 + 2-oxoglutarate: C5H4O5 + oxygen: O2 <-> GA46: C20H23O7 + succinate: C4H4O4 + CO2: CO2  (CCO-CYTOSOL)

736. RXN-6546
   GA17: C20H23O7 + 2-oxoglutarate: C5H4O5 + oxygen: O2 <-> GA28: C20H23O8 + succinate: C4H4O4 + CO2: CO2  (CCO-CYTOSOL)

737. RXN-6547
   GA28: C20H23O8 + 2-oxoglutarate: C5H4O5 + oxygen: O2 <-> (2betaOH)-GA28: C20H23O9 + succinate: C4H4O4 + CO2: CO2  (CCO-CYTOSOL)

738. RXN-7680
   GA15 (closed lactone form): C20H25O4 + oxygen: O2 + 2-oxoglutarate: C5H4O5 <-> GA37 (closed lactone form): C20H25O5 + succinate: C4H4O4 + CO2: CO2  (CCO-CYTOSOL)

739. RXN-7999
   a dihydroflavonol: + 2-oxoglutarate: C5H4O5 + oxygen: O2 <-> a flavonol: + succinate: C4H4O4 + CO2: CO2 + H2O: H2O  (CCO-CYTOSOL)

740. flavanone,2-oxoglutarate:oxygen oxidoreductase (dehydrating) (RXN-8000)
   a flavanone: + 2-oxoglutarate: C5H4O5 + oxygen: O2 <-> a flavone: + succinate: C4H4O4 + CO2: CO2 + H2O: H2O  (CCO-CYTOSOL)

741. H3-K36-specific demethylase (RXN-8660)
   protein N6,N6-dimethyl-L-lysine: C9H18N3O2Protein2 + 2-oxoglutarate: C5H4O5 + oxygen: O2 <-> protein N6-methyl-L-lysine: C8H16N3O2Protein2 + succinate: C4H4O4 + formaldehyde: CH2O + CO2: CO2  (CCO-CYTOSOL)

742. H3-K36-specific demethylase (RXN-8661)
   protein N6-methyl-L-lysine: C8H16N3O2Protein2 + 2-oxoglutarate: C5H4O5 + oxygen: O2 <-> a protein L-lysine: C6H12N2OProtein2 + succinate: C4H4O4 + formaldehyde: CH2O + CO2: CO2  (CCO-CYTOSOL)

743. RXN-9901
   2-chloro-4-methyl-phenoxyacetate: C9H8O3Cl + 2-oxoglutarate: C5H4O5 + oxygen: O2 <-> 2-chloro-4-methylphenol: C7H7OCl + glyoxylate: C2HO3 + succinate: C4H4O4 + CO2: CO2  (CCO-CYTOSOL)

744. Thymine,2-oxoglutarate:oxygen oxidoreductase (7-hydroxylating) (THYMINE-DIOXYGENASE-RXN)
   oxygen: O2 + 2-oxoglutarate: C5H4O5 + thymine: C5H6N2O2 <-> CO2: CO2 + succinate: C4H4O4 + 5-hydroxymethyluracil: C5H6N2O3  (CCO-CYTOSOL)

745. 2-CHLOROBENZOATE-12-DIOXYGENASE-RXN (_2-CHLOROBENZOATE-12-DIOXYGENASE-RXN)
   2-chlorobenzoate: C7H4O2Cl + NADH: C21H27N7O14P2 + H+: H + oxygen: O2 <-> catechol: C6H6O2 + chloride: Cl + NAD+: C21H26N7O14P2 + CO2: CO2  (CCO-CYTOSOL)

746. RXN-10442
   2-fluorobenzoate: C7H4O2F + NADH: C21H27N7O14P2 + H+: H + oxygen: O2 <-> catechol: C6H6O2 + fluoride: F + NAD+: C21H26N7O14P2 + CO2: CO2  (CCO-CYTOSOL)

747. RXN-10443
   2-bromobenzoate: C7H4O2Br + NADH: C21H27N7O14P2 + H+: H + oxygen: O2 <-> catechol: C6H6O2 + Br-: Br + NAD+: C21H26N7O14P2 + CO2: CO2  (CCO-CYTOSOL)

748. Bromochloromethane halidohydrolase (ALKYLHALIDASE-RXN)
   H2O: H2O + bromochloromethane: CH2ClBr <-> 2 H+: H + Br-: Br + chloride: Cl + formaldehyde: CH2O  (CCO-CYTOSOL)

749. 1.13.11.49-RXN (_1.13.11.49-RXN)
   chlorite: O2Cl <-> oxygen: O2 + chloride: Cl  (CCO-CYTOSOL)

750. 1.14.12.9-RXN (_1.14.12.9-RXN)
   4-chlorophenylacetate: C8H6O2Cl + NADH: C21H27N7O14P2 + oxygen: O2 <-> 3,4-dihydroxyphenylacetate: C8H7O4 + chloride: Cl + NAD+: C21H26N7O14P2  (CCO-CYTOSOL)

751. 1.3.1.63-RXN (_1.3.1.63-RXN)
   4-chlorobenzoyl-coA: C28H35N7O17P3SCl + chloride: Cl + NADP+: C21H25N7O17P3 <-> 2,4-dichlorobenzoyl-CoA: C28H34N7O17P3SCl2 + NADPH: C21H26N7O17P3  (CCO-CYTOSOL)

752. ALR3 (CARBONYL-REDUCTASE-NADPH-RXN)
   NADP+: C21H25N7O17P3 + an alcohol: HOR <-> NADPH: C21H26N7O17P3 + a ketone: COR1R2  (CCO-CYTOSOL)

753. polyvinyl alcohol oxidase (SECONDARY-ALCOHOL-OXIDASE-RXN)
   a secondary alcohol: + oxygen: O2 <-> a ketone: COR1R2 + hydrogen peroxide: H2O2  (CCO-CYTOSOL)

754. PVA oxidase (POLYVINYL-ALCOHOL-OXIDASE-RXN)
   polyvinyl alcohol: C5H10O2R1R2 + oxygen: O2 <-> oxidized polyvinyl alcohol: C5H6O2R1R2 + hydrogen peroxide: H2O2  (CCO-CYTOSOL)

755. AldO (RXN-9926)
   an alditol: C2H5O2R + oxygen: O2 <-> an aldose: C2H3O2R + hydrogen peroxide: H2O2  (CCO-CYTOSOL)

756. ALR2 (ALDEHYDE-REDUCTASE-RXN)
   an alditol: C2H5O2R + NAD(P)+: <-> an aldose: C2H3O2R + NAD(P)H: HNAD(P)+  (CCO-CYTOSOL)

757. 1.1.1.285-RXN (_1.1.1.285-RXN)
   3''-deamino-3''-oxonicotianamine: C12H17N2O7 + NAD(P)+: <-> 2'-deoxymugineic acid: C12H19N2O7 + NAD(P)H: HNAD(P)+  (CCO-CYTOSOL)

758. 1.1.1.292-RXN (_1.1.1.292-RXN)
   1,5-anhydro-D-mannitol: C6H12O5 + NAD(P)+: <-> 1,5-anhydro-D-fructose: C6H10O5 + NAD(P)H: HNAD(P)+  (CCO-CYTOSOL)

759. 1.1.1.43-RXN (_1.1.1.43-RXN)
   6-phospho-2-dehydro-D-gluconate: C6H8O10P + NAD(P)H: HNAD(P)+ + H+: H <-> 6-phospho-D-gluconate: C6H10O10P + NAD(P)+:  (CCO-CYTOSOL)

760. 6PGLUCONOLACT-RXN (_6PGLUCONOLACT-RXN)
   6-phospho-D-glucono-1,5-lactone: C6H9O9P + H2O: H2O <-> H+: H + 6-phospho-D-gluconate: C6H10O10P  (CCO-CYTOSOL)

761. RXN0-5185
   6-phospho-D-gluconate: C6H10O10P + H2O: H2O <-> D-gluconate: C6H11O7 + phosphate: HO4P  (CCO-CYTOSOL)

762. 1.2.3.3-RXN (_1.2.3.3-RXN)
   H+: H + pyruvate: C3H3O3 + phosphate: HO4P + oxygen: O2 <-> acetylphosphate: C2H3O5P + CO2: CO2 + hydrogen peroxide: H2O2  (CCO-CYTOSOL)

763. RXN-7262
   sarcosine: C3H7NO2 + phosphate: HO4P + 3 H+: H <-> methylamine: CH6N + acetylphosphate: C2H3O5P + H2O: H2O  (CCO-CYTOSOL)

764. acetyl-phosphate:L-lysine 6-N-acetyltransferase (LYSINE-N-ACETYLTRANSFERASE-RXN)
   L-lysine: C6H15N2O2 + acetylphosphate: C2H3O5P <-> H+: H + phosphate: HO4P + N6-acetyl-L-lysine: C8H16N2O3  (CCO-CYTOSOL)

765. 3.5.1.98-RXN (_3.5.1.98-RXN)
   an acetylated histone: <-> a deacetylated histone: + N6-acetyl-L-lysine: C8H16N2O3  (CCO-CYTOSOL)

766. RXN-8041
   4-methylcatechol: C7H8O2 + oxygen: O2 <-> H+: H + cis,cis-2-hydroxy-6-oxohepta-2,4-dienoate: C7H7O4  (CCO-CYTOSOL)

767. RXN-8070
   H+: H + factor F430 seco-precursor: C42H47N6O14Ni <-> coenzyme F430: C42H46N6O13Ni + H2O: H2O  (CCO-CYTOSOL)

768. RXN-8107
   a proanthocyanidin: + leucocyanidin: C15H14O7 <-> a proanthocyanidin: + H2O: H2O  (CCO-CYTOSOL)

769. RXN-8226
   5 S0: S + oxygen: O2 + 4 H2O: H2O <-> 9 H+: H + sulfite: O3S + thiosulfate: HO3S2 + 2 hydrogen sulfide: H2S  (CCO-CYTOSOL)

770. 1.13.11.55-RXN (_1.13.11.55-RXN)
   4 S0: S + 4 H2O: H2O + oxygen: O2 <-> 2 hydrogen sulfide: H2S + 2 sulfite: O3S + 2 H+: H  (CCO-CYTOSOL)

771. assimilatory sulfite reductase (SULFITE-REDUCTASE-RXN)
   hydrogen sulfide: H2S + an oxidized electron acceptor: + 3 H2O: H2O <-> sulfite: O3S + a reduced electron acceptor: H2an oxidized electron acceptor  (CCO-CYTOSOL)

772. MANDELATE-OXY-RXN
   (S)-mandelate: C8H7O3 + an oxidized electron acceptor: <-> phenylglyoxylate: C8H5O3 + a reduced electron acceptor: H2an oxidized electron acceptor  (CCO-CYTOSOL)

773. D-glucose:acceptor oxidoreductase (RXN-11334)
   D-glucose: C6H12O6 + an oxidized electron acceptor: <-> D-glucono-1,5-lactone: C6H10O6 + a reduced electron acceptor: H2an oxidized electron acceptor  (CCO-CYTOSOL)

774. pyranose dehydrogenase (acceptor) (RXN-7961)
   a pyranose: C6H12O6 + an oxidized electron acceptor: <-> a 2-dehydropyranose: + a reduced electron acceptor: H2an oxidized electron acceptor  (CCO-CYTOSOL)

775. PDH (RXN-7962)
   a pyranoside: + an oxidized electron acceptor: <-> a 3-dehydropyranoside: + a reduced electron acceptor: H2an oxidized electron acceptor  (CCO-CYTOSOL)

776. PDH (RXN-7963)
   a pyranose: C6H12O6 + an oxidized electron acceptor: <-> a 2,3-didehydropyranose: + a reduced electron acceptor: H2an oxidized electron acceptor  (CCO-CYTOSOL)

777. PDH (RXN-7965)
   a pyranose: C6H12O6 + an oxidized electron acceptor: <-> a 3-dehydropyranose: + a reduced electron acceptor: H2an oxidized electron acceptor  (CCO-CYTOSOL)

778. PDH (RXN-7966)
   a pyranoside: + an oxidized electron acceptor: <-> a 3,4-didehydropyranoside: + a reduced electron acceptor: H2an oxidized electron acceptor  (CCO-CYTOSOL)

779. Japanese radish peroxidase (PEROXID-RXN)
   a reduced electron acceptor: H2an oxidized electron acceptor + hydrogen peroxide: H2O2 <-> an oxidized electron acceptor: + 2 H2O: H2O  (CCO-CYTOSOL)

780. catalase-peroxidase (RXN-8667)
   a reduced electron acceptor: H2an oxidized electron acceptor + hydrogen peroxide: H2O2 <-> an oxidized electron acceptor: + 2 H2O: H2O  (CCO-CYTOSOL)

781. RXN-4841
   vetispiradiene: C15H24 + oxygen: O2 + a reduced electron acceptor: H2an oxidized electron acceptor <-> solavetivone: C15H22O + H2O: H2O + an oxidized electron acceptor:  (CCO-CYTOSOL)

782. N-Acetylneuraminate monooxygenase (N-ACETYLNEURAMINATE-MONOOXYGENASE-RXN)
   N-acetylneuraminate: C11H18NO9 + a reduced electron acceptor: H2an oxidized electron acceptor + oxygen: O2 <-> N-glycoloyl-neuraminate: C11H18NO10 + an oxidized electron acceptor: + H2O: H2O  (CCO-CYTOSOL)

783. 1.14.19.2-RXN (_1.14.19.2-RXN)
   a stearoyl-[acp]: C18H35Oa holo-[acp] + a reduced electron acceptor: H2an oxidized electron acceptor + oxygen: O2 <-> an oleoyl-[acp]: C18H33Oa holo-[acp] + an oxidized electron acceptor: + 2 H2O: H2O  (CCO-CYTOSOL)

784. 1.14.19.3-RXN (_1.14.19.3-RXN)
   linoleoyl-CoA: C39H62N7O17P3S + oxygen: O2 + a reduced electron acceptor: H2an oxidized electron acceptor <-> gamma-linolenoyl-CoA: C39H60N7O17P3S + 2 H2O: H2O + an oxidized electron acceptor:  (CCO-CYTOSOL)

785. 1.14.19.4-RXN (_1.14.19.4-RXN)
   4-hydroxysphinganine: C18H40NO3 + a reduced electron acceptor: H2an oxidized electron acceptor + oxygen: O2 <-> delta8-phytosphingenine: C18H37NO3 + an oxidized electron acceptor: + 2 H2O: H2O  (CCO-CYTOSOL)

786. 1.14.19.5-RXN (_1.14.19.5-RXN)
   an acyl-CoA: C22H31N7O17RP3S + a reduced electron acceptor: H2an oxidized electron acceptor + oxygen: O2 <-> a delta11 acyl-CoA: C33H55N7O17RP3S + an oxidized electron acceptor: + 2 H2O: H2O  (CCO-CYTOSOL)

787. 1.14.99.12-RXN (_1.14.99.12-RXN)
   oxygen: O2 + a reduced electron acceptor: H2an oxidized electron acceptor + androst-4-ene-3,17-dione: C19H26O2 <-> testololactone: C19H26O3 + H2O: H2O + an oxidized electron acceptor:  (CCO-CYTOSOL)

788. 1.14.99.15-RXN (_1.14.99.15-RXN)
   oxygen: O2 + a reduced electron acceptor: H2an oxidized electron acceptor + 4-methoxybenzoate: C8H7O3 <-> H2O: H2O + an oxidized electron acceptor: + 4-hydroxybenzoate: C7H5O3 + formaldehyde: CH2O  (CCO-CYTOSOL)

789. 1.14.99.20-RXN (_1.14.99.20-RXN)
   phylloquinone: C31H46O2 + oxygen: O2 + a reduced electron acceptor: H2an oxidized electron acceptor <-> vitamin K 2,3-epoxide: C31H46O3 + H2O: H2O + an oxidized electron acceptor:  (CCO-CYTOSOL)

790. 1.14.99.21-RXN (_1.14.99.21-RXN)
   2 oxygen: O2 + a reduced electron acceptor: H2an oxidized electron acceptor + latia-luciferin: C15H24O2 <-> light: + H2O: H2O + an oxidized electron acceptor: + formate: CHO2 + CO2: CO2 + oxidized latia luciferin: C13H22O  (CCO-CYTOSOL)

791. 1.14.99.30-RXN (_1.14.99.30-RXN)
   neurosporene: C40H58 + oxygen: O2 + a reduced electron acceptor: H2an oxidized electron acceptor <-> all-trans-lycopene: C40H56 + 2 H2O: H2O + an oxidized electron acceptor:  (CCO-CYTOSOL)

792. 1.14.99.35-RXN (_1.14.99.35-RXN)
   oxygen: O2 + a reduced electron acceptor: H2an oxidized electron acceptor + thiophene-2-carbonyl-CoA: C26H34N7O17P3S2 <-> H2O: H2O + an oxidized electron acceptor: + 5-hydroxythiophene-2-carbonyl-CoA: C26H33N7O18P3S2  (CCO-CYTOSOL)

793. 1.14.99.37-RXN (_1.14.99.37-RXN)
   oxygen: O2 + a reduced electron acceptor: H2an oxidized electron acceptor + taxa-4,11-diene: C20H32 <-> H2O: H2O + an oxidized electron acceptor: + taxa-4(20),11-dien-5alpha-ol: C20H32O  (CCO-CYTOSOL)

794. 1.14.99.38-RXN (_1.14.99.38-RXN)
   cholesterol: C27H46O + a reduced electron acceptor: H2an oxidized electron acceptor + oxygen: O2 <-> 25-hydroxycholesterol: C27H46O2 + an oxidized electron acceptor: + H2O: H2O  (CCO-CYTOSOL)

795. 2-HYDROXYPYRIDINE-5-MONOOXYGENASE-RXN (_2-HYDROXYPYRIDINE-5-MONOOXYGENASE-RXN)
   oxygen: O2 + a reduced electron acceptor: H2an oxidized electron acceptor + 2-hydroxypyridine: C5H5NO <-> 2,5-dihydroxypyridine: C5H5NO2 + H2O: H2O + an oxidized electron acceptor:  (CCO-CYTOSOL)

796. 3-HYDROXYBENZOATE-2-MONOOXYGENASE-RXN (_3-HYDROXYBENZOATE-2-MONOOXYGENASE-RXN)
   oxygen: O2 + a reduced electron acceptor: H2an oxidized electron acceptor + 3-hydroxybenzoate: C7H5O3 <-> H2O: H2O + an oxidized electron acceptor: + 2,3-dihydroxybenzoate: C7H5O4  (CCO-CYTOSOL)

797. Ecdysone,hydrogen-donor:oxygen oxidoreductase (20-hydroxylating) (ECDYSONE-20-MONOOXYGENASE-RXN)
   oxygen: O2 + a reduced electron acceptor: H2an oxidized electron acceptor + ecdysone: C27H44O6 <-> H2O: H2O + an oxidized electron acceptor: + 20-hydroxyecdysone: C27H44O7  (CCO-CYTOSOL)

798. estradiol 6beta-hydroxylase (ESTRADIOL-6-BETA-MONOOXYGENASE-RXN)
   oxygen: O2 + a reduced electron acceptor: H2an oxidized electron acceptor + estradiol-17beta: C18H24O2 <-> H2O: H2O + an oxidized electron acceptor: + 6beta-Hydroxyestradiol-17beta: C18H24O3  (CCO-CYTOSOL)

799. 3,7-dimethylocta-1,6-dien-3-ol,hydrogen-donor:oxygen oxidoreductase (8-hydroxylating) (LINALOOL-8-MONOOXYGENASE-RXN)
   oxygen: O2 + a reduced electron acceptor: H2an oxidized electron acceptor + 3,7-dimethylocta-1,6-dien-3-ol: C10H18O <-> H2O: H2O + an oxidized electron acceptor: + (E)-3,7-dimethylocta-1,6-dien-3,8-diol: C10H18O2  (CCO-CYTOSOL)

800. 1-O-alkyl 2-acyl-sn-glycero-3-phosphorylethanolamine desaturase (PLASMANYLETHANOLAMINE-DESATURASE-RXN)
   an O-1-alkyl-2-acyl-sn-glycero-3-phosphoethanolamine: + oxygen: O2 + a reduced electron acceptor: H2an oxidized electron acceptor <-> an O-1-alk-1-enyl-2-acyl-sn-glycero-3-phosphoethanolamine: + 2 H2O: H2O + an oxidized electron acceptor:  (CCO-CYTOSOL)

801. progesterone 11alpha-hydroxylase (PROGESTERONE-11-ALPHA-MONOOXYGENASE-RXN)
   progesterone: C21H30O2 + oxygen: O2 + a reduced electron acceptor: H2an oxidized electron acceptor <-> 11alpha-hydroxyprogesterone: C21H30O3 + H2O: H2O + an oxidized electron acceptor:  (CCO-CYTOSOL)

802. progesterone hydroxylase (PROGESTERONE-MONOOXYGENASE-RXN)
   progesterone: C21H30O2 + oxygen: O2 + a reduced electron acceptor: H2an oxidized electron acceptor <-> testosterone acetate: C21H30O3 + H2O: H2O + an oxidized electron acceptor:  (CCO-CYTOSOL)

803. RXN-10663
   a palmitoyl-[acp]: C16H31Oa holo-[acp] + a reduced electron acceptor: H2an oxidized electron acceptor <-> a palmitoleoyl-[acp]: C16H29Oa holo-[acp] + an oxidized electron acceptor:  (CCO-CYTOSOL)